Pantothenate and CoA biosynthesis in Dyadobacter fermentans DSM 18053
Subsystem of KBase model GCF_000023125.1, a genome-scale metabolic model of Dyadobacter fermentans DSM 18053. It holds 11 reactions and 10 genes.
The model file names no subsystems; reactions are grouped by the subsystem or pathway that their identifiers have in BiGG, VMH, KEGG or MetaCyc, so a group may be only a fragment of its pathway.

- H2O + ACP <=> 2 H+ + Phosphopantetheine + apo-ACP in the cytosol. [Acyl-carrier-protein] 4'-pantetheine-phosphohydrolase (EC 3.1.4.14), encoded by DFER_RS05255.
- ATP + Phosphopantetheine <=> PPi + Dephospho-CoA in the cytosol. ATP:pantetheine-4'-phosphate adenylyltransferase (EC 2.7.7.3), encoded by DFER_RS01155.
- ATP + Dephospho-CoA => ADP + CoA + H+ in the cytosol. ATP:dephospho-CoA 3'-phosphotransferase (EC 2.7.1.24), encoded by DFER_RS24560.
- ATP + PAN <=> ADP + H+ + 4-phosphopantothenate in the cytosol. ATP:pantothenate 4'-phosphotransferase (EC 2.7.1.33), encoded by DFER_RS25925 and DFER_RS20600.
- CTP + L-Cysteine + 4-phosphopantothenate => PPi + CMP + 2 H+ + (R)-4'-Phosphopantothenoyl-L-cysteine in the cytosol. (R)-4'-Phosphopantothenate:L-cysteine ligase (EC 6.3.2.5), encoded by DFER_RS25970.
- H+ + (R)-4'-Phosphopantothenoyl-L-cysteine => CO2 + Phosphopantetheine in the cytosol. N-[(R)-4'-Phosphopantothenoyl]-L-cysteine carboxy-lyase (EC 4.1.1.36), encoded by DFER_RS25970.
- ATP + L-Cysteine + 4-phosphopantothenate => PPi + AMP + 2 H+ + (R)-4'-Phosphopantothenoyl-L-cysteine in the cytosol. (R)-4'-Phosphopantothenate:L-cysteine ligase (EC 6.3.2.5, 6.3.2.51), encoded by DFER_RS25970.
- NADP + Pantoate <=> NADPH + H+ + 2-Dehydropantoate in the cytosol. (R)-Pantoate:NADP+ 2-oxidoreductase (EC 1.1.1.169), encoded by DFER_RS18245 or DFER_RS03720.
- H2O + 3-Methyl-2-oxobutanoate + 5-10-Methylenetetrahydrofolate <=> Tetrahydrofolate + 2-Dehydropantoate in the cytosol. 5,10-Methylenetetrahydrofolate:3-methyl-2-oxobutanoate hydroxymethyltransferase (EC 2.1.2.11), encoded by DFER_RS18745.
- NADPH + H+ + ALCTT <=> NADP + 2,3-Dihydroxy-isovalerate in the cytosol. 2,3-Dihydroxy-3-methylbutanoate:NADP+ oxidoreductase (isomerizing) (EC 1.1.1.86), encoded by DFER_RS18245.
- 2,3-Dihydroxy-isovalerate => H2O + 3-Methyl-2-oxobutanoate in the cytosol. 2,3-Dihydroxy-3-methylbutanoate hydro-lyase (EC 4.2.1.9), encoded by DFER_RS18270.

Genes: DFER_RS25970, DFER_RS18270, DFER_RS24560, DFER_RS01155, DFER_RS05255, DFER_RS25925, DFER_RS20600, DFER_RS18245, DFER_RS03720, DFER_RS18745